One subsystem of faecalibacterium_taiwanense (brovolia/bacmodel), a genome-scale metabolic model of Faecalibacterium taiwanense: 8 reactions and 3 genes.

1. Cytidine aminohydrolase, EC 3.5.4.5
   H2O + H+ + Cytidine → NH3 + Uridine  (cytosol)

2. Uridine:phosphate alpha-D-ribosyltransferase, EC 2.4.2.2, 2.4.2.4
   Phosphate + Uridine ⇌ Uracil + Ribose 1-phosphate  (cytosol)
   Genes: scaffold2_size492260_254

3. deoxyuridine:orthophosphate 2-deoxy-D-ribosyltransferase, EC 2.4.2.2, 2.4.2.4
   Phosphate + Deoxyuridine ⇌ Uracil + deoxyribose-1-phosphate  (cytosol)
   Genes: scaffold2_size492260_137 or scaffold2_size492260_248 or scaffold2_size492260_254

4. Cytidine:orthophosphate alpha-D-ribosyltransferase, EC 2.4.2.2, 2.4.2.4
   Phosphate + Cytidine ⇌ Ribose 1-phosphate + Cytosine  (cytosol)
   Genes: scaffold2_size492260_254

5. 5-fluorouridine:phosphate alpha-D-ribosyltransferase, EC 2.4.2.3, 2.4.2.2
   Ribose 1-phosphate + 5-FU ⇌ Phosphate + 5-Fluorouridine  (cytosol)
   Genes: scaffold2_size492260_254

6. Pyrimidine-nucleoside:orthophosphate alpha-D-ribosyltransferase, EC 2.4.2.2, 2.4.2.4
   Phosphate + N-D-Ribosylpyrimidine → H+ + Ribose 1-phosphate + Pyrimidine  (cytosol)
   Genes: scaffold2_size492260_254

7. Deoxycytidine aminohydrolase, EC 3.5.4.5
   H2O + H+ + Deoxycytidine → NH3 + Deoxyuridine  (cytosol)

8. 5'-deoxy-5-fluorocytidine aminohydrolase, EC 3.5.4.5
   H2O + H+ + 5'-Deoxy-5-fluorocytidine → NH3 + Doxifluridine  (cytosol)

Genes: scaffold2_size492260_254, scaffold2_size492260_137, scaffold2_size492260_248

Subsystem: pyrimidine ribonucleosides degradation